Path2Models BMID000000142120: Terpenoid backbone biosynthesis
Organism: Mycoplasma pneumoniae M129-B7
1 reaction.
The model assigns no subsystems; reactions are grouped by the KEGG pathway of their KEGG reaction, so a group may be only a fragment of its pathway. Arrows are two-way because the pipeline did not curate directions.

1. 1-Deoxy-D-xylulose-5-phosphate pyruvate-lyase (carboxylating) (MNXR1819_i), EC 2.2.1.7
   H(+) + pyruvate + D-glyceraldehyde 3-phosphate ⇌ CO(2) + 1-deoxy-D-xylulose 5-phosphate(2-)  (intracellular)